One subsystem of Path2Models BMID000000141349, a genome-scale metabolic model of Clostridium acetobutylicum DSM 1731: 11 reactions and 11 genes.
The model assigns no subsystems; reactions are grouped by the KEGG pathway of their KEGG reaction, so a group may be only a fragment of its pathway. Arrows are two-way because the pipeline did not curate directions.

reaction | equation | compartment | EC | gene rule | PMID
ATP:FMN adenylyltransferase | H(+) + ATP + flavin mononucleotide <=> diphosphate(3-) + FAD | intracellular | 2.7.7.2 | SMB_RS09285 or MetaCyc_GIVN_1873_MONOMER | -
GTP 7,8-8,9-dihydrolase (diphosphate-forming) | 3 H2O + GTP <=> 2 H(+) + diphosphate(3-) + formate + 2,5-diamino-4-hydroxy-6-(5-phosphonatoribosylamino)pyrimidine(3-) | intracellular | 3.5.4.25 | SMB_RS03195 or MetaCyc_GIVN_646_MONOMER | -
2,5-Diamino-6-hydroxy-4-(5-phosphoribosylamino)-pyrimidine 2-aminohydrolase | H(+) + H2O + 2,5-diamino-4-hydroxy-6-(5-phosphonatoribosylamino)pyrimidine(3-) <=> NH4(+) + 5-amino-6-(5-phospho-D-ribosylamino)uracil | intracellular | 3.5.4.26 | ribD or MetaCyc_GIVN_644_MONOMER | -
5-amino-6-(5-phosphoribitylamino)uracil:NADP+ 1'-oxidoreductase | H(+) + 5-amino-6-(5-phospho-D-ribosylamino)uracil + NADPH <=> 5-amino-6-(5-phospho-D-ribitylamino)uracil + NADP(+) | intracellular | 1.1.1.193 | ribD or MetaCyc_GIVN_644_MONOMER | -
R07280 | 5-amino-6-(D-ribitylamino)uracil + phosphate <=> 5-amino-6-(5-phospho-D-ribitylamino)uracil + H2O | intracellular | 3.1.3.- | - | -
D-ribulose 5-phosphate formate-lyase (L-3,4-dihydroxybutan-2-one 4-phosphate-forming) | H(+) + 1-deoxy-L-glycero-tetrulose 4-phosphate + formate <=> D-ribulose 5-phosphate(2-) | intracellular | 4.1.99.12 | SMB_RS03195 or MetaCyc_GIVN_646_MONOMER | -
ATP:riboflavin 5'-phosphotransferase | H(+) + flavin mononucleotide + ADP <=> riboflavin + ATP | intracellular | 2.7.1.26 | SMB_RS09285 or MetaCyc_GIVN_1873_MONOMER | -
6,7-Dimethyl-8-(1-D-ribityl)lumazine:6,7-dimethyl-8-(1-D-ribityl)lumazine 2,3-butanediyltransferase | H(+) + riboflavin + 5-amino-6-(D-ribitylamino)uracil <=> H(+) + 2 6,7-dimethyl-8-(1-D-ribityl)lumazine | intracellular | 2.5.1.9 | SMB_RS03190 or MetaCyc_GIVN_645_MONOMER | -
5-amino-6-(D-ribitylamino)uracil butanedionetransferase | H(+) + 6,7-dimethyl-8-(1-D-ribityl)lumazine + 2 H2O + phosphate <=> H(+) + 1-deoxy-L-glycero-tetrulose 4-phosphate + 5-amino-6-(D-ribitylamino)uracil | intracellular | 2.5.1.78, 2.5.1.9 | ribH or MetaCyc_GIVN_647_MONOMER | -
CTP:riboflavin 5'-phosphotransferase | H(+) + CDP + flavin mononucleotide <=> riboflavin + CTP(3-) | intracellular | 2.7.1.161 | SMB_RS09285 | -
FMNH2:NAD+ oxidoreductase | 2 H(+) + NADH(2-) + flavin mononucleotide <=> FMNH2 + NAD(+) | intracellular | 1.5.1.-, 1.5.1.29, 1.5.1.39, 1.5.1.41, 1.5.1.42 | MetaCyc_GIVN_2899_MONOMER | -

Subsystem: Riboflavin metabolism